Cardiolipin Biosynthesis CL(20:2(11Z,14Z)/16:1(9Z)/14:0/22:6(4Z,7Z,10Z,13Z,16Z,19Z)) (SMP0661352)

Organism: Rattus norvegicus
Category: Metabolite Pathway / Metabolic
Propagated by homology from SMP022

Summary:
Cardiolipin (CL) is an important component of the inner mitochondrial membrane where it constitutes about 20% of the total lipid composition. It is essential for the optimal function of numerous enzymes that are involved in mitochondrial energy metabolism (Wikipedia). Cardiolipin biosynthesis occurs mainly in the mitochondria, but there also exists an alternative synthesis route for CDP-diacylglycerol that takes place in the endoplasmic reticulum. This second route may supplement this pathway. All membrane-localized enzymes are coloured dark green in the image. First, dihydroxyacetone phosphate (or glycerone phosphate) from glycolysis is used by the cytosolic enzyme glycerol-3-phosphate dehydrogenase [NAD(+)] to synthesize sn-glycerol 3-phosphate. Second, the mitochondrial outer membrane enzyme glycerol-3-phosphate acyltransferase esterifies an acyl-group to the sn-1 position of sn-glycerol 3-phosphate to form 1-acyl-sn-glycerol 3-phosphate (lysophosphatidic acid or LPA). Third, the enzyme 1-acyl-sn-glycerol-3-phosphate acyltransferase converts LPA into phosphatidic acid (PA or 1,2-diacyl-sn-glycerol 3-phosphate) by esterifying an acyl-group to the sn-2 position of the glycerol backbone. PA is then transferred to the inner mitochondrial membrane to continue cardiolipin synthesis. Fourth, magnesium-dependent phosphatidate cytidylyltransferase catalyzes the conversion of PA into CDP-diacylglycerol. Fifth, CDP-diacylglycerol--glycerol-3-phosphate 3-phosphatidyltransferase synthesizes phosphatidylglycerophosphate (PGP). Sixth, phosphatidylglycerophosphatase and protein-tyrosine phosphatase dephosphorylates PGP to form phosphatidylglycerol (PG). Last, cardiolipin synthase catalyzes the synthesis of cardiolipin by transferring a phosphatidyl group from a second CDP-diacylglycerol to PG. It requires a divalent metal cation cofactor.

References:
PMID 15057822, PMID 22673903, PMID 15489334, PMID 15632090